metaCycRxns (SysBioChalmers/RAVEN), a genome-scale metabolic model of an organism or community that the file does not name: subsystems with one or two reactions (part 2 of 6)

Kdo transfer to lipid IVA II
- CMP-KDO + Lipid IV(A) => CMP + KDO-lipid IV(A) + H+. 3-deoxy-D-manno-octulosonic acid transferase (EC 2.4.99.12), no gene assigned.
- ATP + KDO-lipid IV(A) => ADP + 4-O-Phospho-alpha-Kdo-(2->6)-lipid IVA + H+. 3-deoxy-D-manno-octulosonic acid kinase (EC 2.7.1.166), no gene assigned.

acetyl-CoA biosynthesis III (from citrate)
- ATP + Citrate + CoA => Acetyl-CoA + ADP + Oxaloacetate + Phosphate. ATP:citrate oxaloacetate-lyase ((pro-3S)-CH2COO- ->acetyl-CoA) (EC 2.3.3.8), no gene assigned.

S-adenosyl-L-methionine biosynthesis
- ATP + L-Methionine + H2O => PPi + Phosphate + S-Adenosyl-L-methionine. ATP:L-methione S-adenosyltransferase (EC 2.5.1.6), no gene assigned.

methylglyoxal degradation VII
- 2-Oxopropanal + NAD + H2O => NADH + 2 H+ + Pyruvate. Pyruvaldehyde:NAD+ oxidoreductase (EC 1.2.1.23), no gene assigned.

beta-alanine biosynthesis III
- L-Aspartate + H+ => beta-Alanine + CO2. L-Aspartate 1-carboxy-lyase (EC 4.1.1.11), no gene assigned.

methyl-coenzyme M reduction to methane
- HTP + Methyl CoM <=> Methane + CoM-S-S-CoB. 2-(Methylthio)ethanesulfonate:N-(7-thioheptanoyl)-3-O- (EC 2.8.4.1), no gene assigned.

polyvinyl alcohol degradation
- H2O => Acetate. rxn06997, no gene assigned. PMID 10746768.
- 2n Cytochromes-C-Oxidized + POLYVINYL-ALCOHOL => 2n Cytochromes-C-Reduced + 2n PROTON + Oxidized-Polyvinyl-Alcohol. PVA dehydrogenase (EC 1.1.2.6), no gene assigned.

4-nitrobenzoate degradation
- 4-Nitrobenzoic acid + 2 NADH-P-OR-NOP + 2 H+ => 4-hydroxylaminobenzoate + 2 NAD(P)+ + H2O. R364-RXN, no gene assigned.
- 4-hydroxylaminobenzoate + H+ + H2O => Protocatechuate + NH3. R365-RXN, no gene assigned.

octopamine biosynthesis
- H+ + L-Tyrosine => CO2 + Tyramine. L-Tyrosine carboxy-lyase (EC 4.1.1.25), no gene assigned.
- L-Ascorbate + O2 + H+ + Tyramine => Octopamine + Dehydroascorbate + H2O. RXN-14645, no gene assigned. PMID 22891760.

homogalacturonan degradation
- Methyl-esterified-homogalacturonan => 5-Dehydro-4-deoxy-D-glucuronate + D-Galacturonate + Methanol. RXN-19783, no gene assigned.

linuron degradation
- Linuron + H2O => 3,4-Dichloroaniline + CO2 + N,O-dimethylhydroxylamine. RXN-15526, no gene assigned. PMID 23811502.
- 3,4-Dichloroaniline + NADPH + O2 + 2 H+ => NH3 + 3,4-dichlorocatechol + NADP. chloroaniline dioxygenase, no gene assigned. PMID 23811502, 11956754.

GDP-6-deoxy-D-manno-heptose biosynthesis
- GDP-D-alpha-D-heptose => GDP-4-dehydro-6-deoxy-alpha-D-lyxo-heptose + H2O. GDP-manno-heptose 4,6-dehydratase, no gene assigned. PMID 23689373, 22787156, 21711244.
- GDP-4-dehydro-6-deoxy-alpha-D-lyxo-heptose + NADH-P-OR-NOP + H+ => GDP-6-deoxy-D-manno-heptose + NAD(P)+. RXN-16164, no gene assigned. PMID 23689373, 22787156, 21711244.

isoniazid activation
- H2O2 + 2 Isoniazid => 2 isonicotinate acyl radical + 2 Diimine + 2 H2O. RXN-18721, no gene assigned.
- 2 isonicotinate acyl radical + NAD + NADH => 2 INH-NADH adduct + H+. RXN-18722, no gene assigned.

peptidoglycan cross-bridge biosynthesis IV (Weissella viridescens)
- UDPMurAc(oyl-L-Ala-D-gamma-Glu-L-Lys-D-Ala-D-Ala) + Charged-ALA-tRNAs => ALA-tRNAs + H+ + UDP-N-acetylmuramoyl-L-alanyl-D-glutamyl-N6-(L-alanyl)-L-lysyl-D- alanyl-D-alanine. L-alanyl-tRNA:UDP-N-acetylmuramoyl-L-alanyl-D-glutamyl-L-lysyl-D-alanyl-D-alanine 6-N-alanyltransferase (EC 2.3.2.10), no gene assigned.
- Charged-SER-tRNAs + UDP-N-acetylmuramoyl-L-alanyl-D-glutamyl-N6-(L-alanyl)-L-lysyl-D- alanyl-D-alanine => UDP-N-acetylmuramoyl-L-alanyl-D-glutamyl-N6-(L-seryl-L-alanyl)-L-lysyl-D-alanyl-D-alanine + H+ + SER-tRNAs. RXN-11311, no gene assigned.

peptidoglycan cross-bridge biosynthesis III (Enterococcus faecalis)
- GlcNAc-(1->4)-MurNAc(oyl-L-Ala-gamma-D-iGln-L-Lys-D-Ala-D-Ala)-diphosphoundecaprenol + Charged-ALA-tRNAs => ALA-tRNAs + N-acetylmuramoyl-L-alanyl-D-isoglutaminyl-N6-(L-alanyl)-L-lysyl-D-alanyl-D-alanine-diphosphoundecaprenyl-N-acetylglucosamine + H+. N-acetylmuramoyl-L-alanyl-D-glutamyl-L-lysyl-D-alanyl-D-alanine-diphosphoundecaprenyl-N-acetylglucosamine:N6-glycine transferase (EC 2.3.2.16), no gene assigned. PMID 15228543.
- N-acetylmuramoyl-L-alanyl-D-isoglutaminyl-N6-(L-alanyl)-L-lysyl-D-alanyl-D-alanine-diphosphoundecaprenyl-N-acetylglucosamine + Charged-ALA-tRNAs => ALA-tRNAs + ditrans,octacis-undecaprenyldiphospho-N-acetylmuramoyl-L-alanyl-D-isglutaminyl-N6-(L-alanyl-L-alanyl)-L-lysyl-D-alanyl-D-alanine + H+. RXN-11307, no gene assigned.

icosapentaenoate biosynthesis IV (bacteria)
- Acetyl-CoA + 9 Malonyl-CoA + 13 NADPH + 21 H+ => Eicosapentaenoic acid + 9 CO2 + 10 CoA + 13 NADP + 8 H2O. RXN-13431, no gene assigned.

serinol biosynthesis
- serinol phosphate + H2O => 2-amino-1,3-propanediol + Phosphate. RXN-11306, no gene assigned.
- serinol phosphate + Pyruvate <=> Glycerone-phosphate + L-Alanine. RXN-11305, no gene assigned.

dimethyl sulfide biosynthesis from methionine
- L-Methionine + H2O => 2-Oxobutyrate + NH3 + MTTL. L-Methionine methanethiol-lyase (deaminating) (EC 4.4.1.11), no gene assigned.
- MTTL + S-Adenosyl-L-methionine => S-Adenosyl-homocysteine + Methyl sulfide + H+. RXN-17813 (EC 2.1.1.334), no gene assigned.

ricinine degradation
- Ricinine + 2 H2O => 3-Carboxy-4-methoxy-N-methyl-2-pyridone + NH3. Ricinine aminohydrolase (EC 3.5.5.2), no gene assigned.

L-aspartate degradation II
- L-Malate + NAD <=> NADH + Oxaloacetate + H+. (S)-malate:NAD+ oxidoreductase (EC 1.1.1.37), no gene assigned.
- 2-Oxoglutarate + L-Aspartate <=> L-Glutamate + Oxaloacetate. L-Aspartate:2-oxoglutarate aminotransferase (EC 2.6.1.1), no gene assigned.

plant arabinogalactan type II degradation
- AGII => Galactose + D-Mannose + D-glucuronic acid + L-Fucose + L-Arabinofuranose. RXN-19761, no gene assigned.

glucuronoarabinoxylan degradation
- GAX => Xylose + D-glucuronic acid + L-Arabinofuranose. RXN-19760, no gene assigned.

rhamnogalacturonan type I degradation I
- RG I => D-Galacturonate + Galactose + L-Arabinofuranose + L-Rhamnose. RXN-19759, no gene assigned.

hordatine biosynthesis
- Agmatine + 4-Coumaroyl-CoA => CoA + N-(4-Guanidinobutyl)-4-hydroxycinnamide + H+. 4-Coumaroyl-CoA:agmatine N4-coumaroyltransferase (EC 2.3.1.64), no gene assigned.
- H2O2 + 2 N-(4-Guanidinobutyl)-4-hydroxycinnamide => Hordatine A + 2 H2O. RXN-11292, no gene assigned.

L-glutamate degradation II
- L-Aspartate <=> NH3 + Fumarate. L-Aspartate ammonia-lyase (EC 4.3.1.1), no gene assigned.
- 2-Oxoglutarate + L-Aspartate <=> L-Glutamate + Oxaloacetate. L-Aspartate:2-oxoglutarate aminotransferase (EC 2.6.1.1), no gene assigned.

terephthalate degradation
- NADH + O2 + H+ + Terephthalate => Terephthalate-1,2-cis-dihydrodiol + NAD. benzene-1,4-dicarboxylate, NADH:oxygen oxidoreductase (EC 1.14.12.15), no gene assigned.
- Terephthalate-1,2-cis-dihydrodiol + NAD => Protocatechuate + CO2 + NADH. (3S,4R)-3,4-dihydroxycyclohexa-1,5-diene-1,4-dicarboxylate:NAD+ (EC 1.3.1.53), no gene assigned.

methanol oxidation to formaldehyde IV
- Methanol + O2 => Formaldehyde + H2O2. Methanol oxidase (EC 1.1.3.13), no gene assigned.
- 2 H2O2 => O2 + 2 H2O. hydrogen-peroxide:hydrogen-peroxide oxidoreductase (EC 1.11.1.6, 1.11.1.21), no gene assigned.

methanol oxidation to formaldehyde II
- Methanol + NAD <=> Formaldehyde + NADH + H+. methanol:NAD+ oxidoreductase (EC 1.1.1.244), no gene assigned.

ajugose biosynthesis I (galactinol-dependent)
- Stachyose + Galactinol => Verbascose + L-Inositol. RXN-8284, no gene assigned.
- Galactinol + Verbascose => Ajugose + L-Inositol. RXN-8288, no gene assigned.

superpathway of L-aspartate and L-asparagine biosynthesis
- L-Asparagine + H2O => NH3 + L-Aspartate. L-Asparagine amidohydrolase (EC 3.5.1.38, 3.5.1.1), no gene assigned.

L-asparagine degradation I
- L-Asparagine + H2O => NH3 + L-Aspartate. L-Asparagine amidohydrolase (EC 3.5.1.38, 3.5.1.1), no gene assigned.

L-malate degradation I
- L-Malate + H+ => CO2 + L-Lactate. malolactic enzyme (EC 4.1.1.101), no gene assigned.

L-aspartate degradation I
- 2-Oxoglutarate + L-Aspartate <=> L-Glutamate + Oxaloacetate. L-Aspartate:2-oxoglutarate aminotransferase (EC 2.6.1.1), no gene assigned.

L-aspartate biosynthesis
- 2-Oxoglutarate + L-Aspartate <=> L-Glutamate + Oxaloacetate. L-Aspartate:2-oxoglutarate aminotransferase (EC 2.6.1.1), no gene assigned.

methane oxidation to methanol I
- Methane + NADH-P-OR-NOP + O2 + H+ => Methanol + NAD(P)+ + H2O. Methane,NADH:oxygen oxidoreductase (hydroxylating) (EC 1.14.13.25), no gene assigned.

acrylonitrile degradation I
- Vinyl cyanide + H2O => Acrylamide. acrylamide hydro-lyase (EC 4.2.1.84), no gene assigned.
- Acrylamide + H2O => Acrylate + NH3. Acrylamidase (EC 3.5.1.4), no gene assigned.

chalcone 2'-O-glucoside biosynthesis
- UDP-glucose + Apigenin => Phlorizin chalcone + H+ + UDP. rxn07803, no gene assigned.

mannosylglycerate biosynthesis I
- 3-Phosphoglycerate + GDP-mannose => 2-(alpha-D-Mannosyl)-3-phosphoglycerate + GDP + H+. GDP-mannose:3-phosphoglycerate 3-a-D-mannosyltransferase (EC 2.4.1.217), no gene assigned.
- 2-(alpha-D-Mannosyl)-3-phosphoglycerate + H2O => alpha-Mannosylglycerate + Phosphate. alpha-D-mannosyl-3-phosphoglycerate phosphohydrolase (EC 3.1.3.70), no gene assigned.

isopenicillin N biosynthesis
- 3 ATP + L-2-Aminoadipate + L-Cysteine + L-Valine + H2O => 3 AMP + ACV + 3 PPi + 3 H+. L-2-aminohexanedioate:L-cysteine:L-valine ligase (AMP-forming, (EC 6.3.2.26), no gene assigned.
- ACV + O2 => Isopenicillin N + 2 H2O. rxn03327 (EC 1.21.3.1), no gene assigned.

L-asparagine biosynthesis II
- NH3 + ATP + L-Aspartate => AMP + L-Asparagine + PPi + H+. L-Aspartate:ammonia ligase (AMP-forming) (EC 6.3.1.1), no gene assigned.

arsenate reduction (respiratory)
- an oxidized electron carrier + Arsenite + H2O <=> Arsenate + A(H2) + H+. arsenate reductase (donor) (EC 1.20.99.1), no gene assigned.

acrylonitrile degradation II
- Vinyl cyanide + 2 H2O => Acrylate + NH3. Acrylonitrilase (EC 3.5.5.7), no gene assigned.

neoxaline biosynthesis
- N1-hydroxy-roquefortine C + S-Adenosyl-L-methionine => S-Adenosyl-homocysteine + roquefortine F + H+. RXN-16146, no gene assigned. PMID 24225953.
- roquefortine F + O2 + Red-NADPH-Hemoprotein-Reductases => neoxaline + Flavin + H2O. RXN-16147, no gene assigned. PMID 24225953.

carbon disulfide oxidation II (aerobic)
- CS2 + 2 NADH + O2 + 2 H+ => Carbonyl sulfide + H2S + 2 NAD + H2O. RXN-8272, no gene assigned.
- Carbonyl sulfide + H2O => CO2 + H2S. RXN-1901 (EC 3.13.1.7), no gene assigned.

cyanide detoxification II
- HCN + H2O => Formamide. D-Mannitol:NAD+ 2-oxidoreductase (EC 4.2.1.66), no gene assigned. PMID 5065258.
- Formamide + H2O => NH3 + Formate. Formamide amidohydrolase (EC 3.5.1.49), no gene assigned.

L-tyrosine degradation II
- 2-Oxoglutarate + L-Tyrosine <=> L-Glutamate + p-hydroxyphenylpyruvate. L-Tyrosine:2-oxoglutarate aminotransferase (EC 2.6.1.27, 2.6.1.5, 2.6.1.57), no gene assigned.
- O2 + 2 p-hydroxyphenylpyruvate => 2 4-Hydroxyphenylacetate + 2 CO2. 4-Hydroxyphenylpyruvate:oxygen oxidoreductase (decarboxylating) (EC 1.2.3.13), no gene assigned.

L-cysteine degradation III
- 2-Oxoglutarate + L-Cysteine <=> Mercaptopyruvate + L-Glutamate. L-Cysteine:2-oxoglutarate aminotransferase (EC 2.6.1.3), no gene assigned.
- Mercaptopyruvate + Red-Thioredoxin => H2S + Ox-Thioredoxin + Pyruvate. 3-mercaptopyruvate:cyanide sulfurtransferase (EC 2.8.1.2), no gene assigned.

t-anethole biosynthesis
- (2E)-3-(4-hydroxyphenyl)prop-2-en-1-yl acetate + NADPH => Acetate + (E)-1-(4-hydroxyphenyl)propene + NADP. anol synthase, no gene assigned. PMID 18987218.
- (E)-1-(4-hydroxyphenyl)propene + S-Adenosyl-L-methionine => S-Adenosyl-homocysteine + Anethole + H+. RXN-9312 (EC 2.1.1.279), no gene assigned. PMID 18987218.

vanillin and vanillate degradation I
- NAD + Vanillin + H2O => NADH + 2 H+ + Vanillate. vanillin:NAD oxidoreductase (EC 1.2.1.67), no gene assigned.
- H4PteGlun + Vanillate => Protocatechuate + 5-METHYL-THF-GLU-N. vanillate O-demethylase (EC 2.1.1.341), no gene assigned.

vanillin and vanillate degradation II
- NAD + Vanillin + H2O => NADH + 2 H+ + Vanillate. vanillin:NAD oxidoreductase (EC 1.2.1.67), no gene assigned.
- NADH + O2 + H+ + Vanillate => Protocatechuate + Formaldehyde + NAD + H2O. vanillate:oxygen oxidoreductase (demethylating) (EC 1.14.13.82), no gene assigned.

formaldehyde oxidation IV (thiol-independent)
- Formaldehyde + NAD + H2O => Formate + NADH + 2 H+. Formaldehyde:NAD+ oxidoreductase (EC 1.2.1.46), no gene assigned.

L-lysine degradation IX
- L-Lysine + Pyruvate <=> Allysine + L-Alanine. L-Lysine:pyruvate aminotransferase (EC 2.6.1.71), no gene assigned.
- Allysine <=> delta1-Piperideine-6-L-carboxylate + H+ + H2O. 2-Aminoadipate 6-semialdehyde, no gene assigned.

cyclohexane-1-carboxylate degradation (anaerobic)
- ATP + CoA + Hexahydrobenzoic acid + H2O => AMP + Cyclohexane-1-carboxyl-CoA + H+ + 2 Phosphate. R281-RXN, no gene assigned.
- Cyclohexane-1-carboxyl-CoA + ETF-Oxidized + H+ <=> Cyclohex-1-ene-1-carboxyl-CoA + ETF-Reduced. R282-RXN (EC 1.3.8.11), no gene assigned.

cadaverine biosynthesis
- L-Lysine + H+ => Cadaverine + CO2. L-Lysine carboxy-lyase (EC 4.1.1.18), no gene assigned.

aminopropylcadaverine biosynthesis
- L-Lysine + H+ => Cadaverine + CO2. L-Lysine carboxy-lyase (EC 4.1.1.18), no gene assigned.
- Cadaverine + S-Adenosylmethioninamine => 5-Methylthioadenosine + Aminopropylcadaverine + H+. S-adenosylmethioninamine:cadaverine 3-aminopropyltransferase, no gene assigned.

methylquercetin biosynthesis
- Quercetin + S-Adenosyl-L-methionine => S-Adenosyl-homocysteine + Isorhamnetin + H+. RXN-8262 (EC 2.1.1.42), no gene assigned. PMID 9514654.
- Quercetin + S-Adenosyl-L-methionine => 3-O-Methylquercetin + S-Adenosyl-homocysteine + H+. S-Adenosyl-L-methionine:3,5,7,3',4'-pentahydroxyfavone (EC 2.1.1.76), no gene assigned.

fluorene degradation II
- Fluorene + NADH + O2 + H+ => 9-Fluorenol + NAD + H2O. rxn11654, no gene assigned.
- Fluorene + NADH + O2 + H+ => (+)-(1R,2S)-cis-3,4-Dihydroxy-3,4-dihyd + NAD. rxn03723, no gene assigned. PMID 8899998.

fructose 2,6-bisphosphate biosynthesis
- D-Fructose 2,6-bisphosphate + H2O => 6-O-phosphonato-beta-D-fructofuranose + Phosphate. 3.1.3.46-RXN (EC 3.1.3.46), no gene assigned.
- ATP + 6-O-phosphonato-beta-D-fructofuranose => ADP + D-Fructose 2,6-bisphosphate + H+. ATP:D-fructose-6-phosphate 2-phosphotransferase (EC 2.7.1.105), no gene assigned.

parathion degradation
- DNTP + H2O => DETP + PNP + 2 H+. rxn03721 (EC 3.1.8.1), no gene assigned.
- DETP + H2O => Diethylphosphoric acid + H2S. rxn03782, no gene assigned.

D-mannose degradation
- D-mannose-6-phosphate <=> 6-O-phosphonato-beta-D-fructofuranose. D-mannose-6-phosphate aldose-ketose-isomerase (EC 5.3.1.8), no gene assigned.

mannitol degradation I
- 1-O-phosphonato-D-mannitol + NAD <=> 6-O-phosphonato-beta-D-fructofuranose + NADH + H+. D-Mannitol-1-phosphate:NAD+ 5-oxidoreductase (EC 1.1.1.17), no gene assigned. PMID 9309770.

coumarin metabolism (to melilotic acid)
- Rattex + NADPH + H+ => Dihydrocoumarin + NADP. RXN-8250, no gene assigned.
- Dihydrocoumarin + H2O => Melilotate + H+. Dihydrocoumarin lactonohydrolase (EC 3.1.1.35), no gene assigned.

tRNA splicing II
- CPD0-2350 => Pre-tRNA-3-prime-half-molecules + Pre-tRNA-5-prime-half-molecules + a tRNA intron with a 2',3'-cyclic phosphate and a 5'-hydroxyl terminus. splicing endonuclease (EC 4.6.1.16), no gene assigned.
- GTP + Pre-tRNA-3-prime-half-molecules + Pre-tRNA-5-prime-half-molecules + H2O => GMP + PPi + H+ + CPD0-2350. RXN-17942 (EC 6.5.1.8), no gene assigned.

formate oxidation to CO2
- Formate + NAD <=> CO2 + NADH. Formate:NAD+ oxidoreductase (EC 1.17.1.9), no gene assigned.

galena oxidation
- PbS + 2 H+ + Sulfate => Anglesite + H2S. R261-RXN, no gene assigned.

N6-L-threonylcarbamoyladenosine37-modified tRNA biosynthesis
- ATP + H2CO3 + L-Threonine <=> (L-threonylcarbamoyl)adenylate + PPi + H2O. ATP:L-threonyl,bicarbonate adenylyltransferase (EC 2.7.7.87), no gene assigned. PMID 23072323.
- (L-threonylcarbamoyl)adenylate + 16S -rRNA adenine => AMP + N6-L-threonylcarbamoyladenine37-tRNAs. RXN-14570 (EC 2.3.1.234), no gene assigned.

tuberculosinol biosynthesis
- Geranylgeranyl diphosphate => (2E)-3-methyl-5-[(1R,2S,8aS)-1,2,5,5-tetramethyl-1,2,3,5,6,7,8,8a-octahydronaphthalen-1-yl]pent-2-en-1-yl diphosphate. Rv3377c (EC 5.5.1.16), no gene assigned. PMID 15719101.
- (2E)-3-methyl-5-[(1R,2S,8aS)-1,2,5,5-tetramethyl-1,2,3,5,6,7,8,8a-octahydronaphthalen-1-yl]pent-2-en-1-yl diphosphate + H2O => (2E)-3-methyl-5-[(1R,2S,8aS)-1,2,5,5-tetramethyl-1,2,3,5,6,7,8,8a-octahydronaphthalen-1-yl]pent-2-en-1-ol + PPi. Rv3378c (EC 3.1.7.8), no gene assigned.

nitrite oxidation
- 2 Cytochromes-C-Oxidized + Nitrite + H2O => 2 A-REDUCED-TORY-PROTEIN + Nitrate + 2 H+. nitrate reductase (cytochrome c), no gene assigned. PMID 5217465.

crepenynate biosynthesis
- 2 FERROCYTOCHROME-B5 + (9Z,12Z)-octadeca-9,12-dienoyl-containing glycerolipid + O2 + 2 H+ => 2 Cytochromes-B-Oxidized + Glycerolipid-crepenynate + 2 H2O. crepenynate synthase (EC 1.14.19.39), no gene assigned.

two-component alkanesulfonate monooxygenase
- FMN + NADPH + 2 H+ => FMNH2 + NADP. FMNH2:NADP+ oxidoreductase (EC 1.5.1.38), no gene assigned.
- Alkanesulfonates + FMNH2 + O2 => Aldehydes + FMN + 2 H+ + Sulfite + H2O. SsuD (EC 1.14.14.5), no gene assigned.

manganese oxidation I
- H2O2 + 2 Mn2+ + 2 H+ => 2 MANGANESE (III) ION + 2 H2O. Mn(II):hydrogen-peroxide oxidoreductase (EC 1.11.1.16, 1.11.1.13), no gene assigned.
- 4 MANGANESE (III) ION + O2 + 6 H2O => 4 Manganese(IV) oxide + 12 H+. RXN-11645, no gene assigned.

phaseollin biosynthesis
- DMAPP + (6aR,11aR)-3,9-Dihydroxypterocarpan => Phaseollidin + PPi. RXN-5111, no gene assigned.
- Phaseollidin + NADPH + O2 + H+ => Phaseolin + NADP + 2 H2O. RXN-5112, no gene assigned.

diphyllin biosynthesis
- Justicidin B + O2 + Red-NADPH-Hemoprotein-Reductases => Diphyllin + Flavin + H2O. RXN-12441, no gene assigned. PMID 17997463.

vicianin bioactivation
- (R)-Vicianin + H2O => Mandelonitrile + Vicianose. rxn02604 (EC 3.2.1.119), no gene assigned.
- Mandelonitrile => Benzaldehyde + HCN. Mandelonitrile benzaldehyde-lyase (EC 4.1.2.10), no gene assigned.

1-chloro-2-nitrobenzene degradation
- 2-Chloronitrobenzene + NADH + O2 => 3-Chlorocatechol + NAD + Nitrite. RXN-16792 (EC 1.14.12.23), no gene assigned. PMID 21602392.

homocarnosine biosynthesis
- GABA + ATP + L-Histidine => ADP + Homocarnosine + H+ + Phosphate. L-histidine:4-aminobutanoate ligase (ADP-forming) (EC 6.3.2.11), no gene assigned.

L-glutamine degradation II
- 2-Oxoglutarate + L-Glutamine + NADPH + H+ => 2 L-Glutamate + NADP. L-Glutamate:NADP+ oxidoreductase (transaminating) (EC 1.4.1.13), no gene assigned.

L-glutamate biosynthesis I
- 2-Oxoglutarate + L-Glutamine + NADPH + H+ => 2 L-Glutamate + NADP. L-Glutamate:NADP+ oxidoreductase (transaminating) (EC 1.4.1.13), no gene assigned.

divinyl ether biosynthesis II
- Linoleate + O2 => 13(S)-HPODE. Linoleate:oxygen 13-oxidoreductase (EC 1.13.11.12), no gene assigned. PMID 18907700, 5461103.
- 13(S)-HPODE => (9Z,11E,1'E)-12-(1'-Ehexenyloxy)-9,11-dodecadienoate + H2O. RXN-8504, no gene assigned.

fatty acids biosynthesis (yeast)
- 2n NADPH + 4n PROTON + Acetyl-CoA + n MALONYL-COA => 2n NADP + Long-Chain-Acyl-CoAs + n CARBON-DIOXIDE + n CO-A. acyl-CoA:malonyl-CoA C-acyltransferase (decarboxylating, oxoacyl- and enoyl- reducing) (EC 2.3.1.86), no gene assigned.

siroheme amide biosynthesis
- ATP + L-Glutamine + Sirohydrochlorin + H2O => ADP + siroamide + L-Glutamate + H+ + Phosphate. RXN-8212, no gene assigned.
- siroamide + Fe2+ => siroheme amide + 2 H+. RXN-8213, no gene assigned.

glycolate degradation II
- 6 Glycolate + H+ => Acetate + 2 CO2 + 2 Succinate + 4 H2O. RXN-1744, no gene assigned.

lambda-carrageenan degradation
- neo-lambda-carrahexaose + H2O => neo-lambda-carratetraose + neo-lambda-carrabiose. RXN-12428 (EC 3.2.1.162), no gene assigned. PMID 17269933.
- Lambda-Carrageenan + n WATER => n CPD-13451 + n CPD-13452. endo-(1->4)-beta-carrageenose 2,6,2'-trisulfate-hydrolase (EC 3.2.1.162), no gene assigned.

L-arginine degradation V (arginine deiminase pathway)
- L-Arginine + H2O <=> NH3 + Citrulline. L-Arginine iminohydrolase (EC 3.5.3.6), no gene assigned.

thiosulfate disproportionation I (thiol-dependent)
- H2S2O3 + 2 Thiols => Disulfides + H2S + H+ + Sulfite. thiosulfate-thiol sulfurtransferase (EC 2.8.1.3), no gene assigned.

geranylgeranyl diphosphate biosynthesis
- Isopentenyldiphosphate + Farnesyldiphosphate => Geranylgeranyl diphosphate + PPi. trans,trans-Farnesyl-diphosphate:isopentenyl-diphosphate (EC 2.5.1.29), no gene assigned.

L-arginine degradation VII (arginase 3 pathway)
- L-Arginine + H2O <=> Ornithine + Urea. L-Arginine amidinohydrolase (EC 3.5.3.1), no gene assigned.
- Ornithine => NH3 + L-Proline. L-Ornithine ammonia-lyase(cyclizing) (EC 4.3.1.12), no gene assigned.

wybutosine biosynthesis
- S-Adenosyl-L-methionine + 7-[(3S)-(3-amino-3-carboxypropyl)]-wyosine37 in tRNAPhe => S-Adenosyl-homocysteine + 7-(3-amino-3-methylcarboxypropyl)-wyosine37 in tRNAPhe. RXN-14528 (EC 2.1.1.290), no gene assigned.
- CO2 + S-Adenosyl-L-methionine + 7-(3-amino-3-methylcarboxypropyl)-wyosine37 in tRNAPhe => S-Adenosyl-homocysteine + 2 H+ + tRNAPhe-wybutosine. RXN-14520 (EC 2.3.1.231), no gene assigned.

putrescine biosynthesis I
- L-Arginine + H+ <=> Agmatine + CO2. L-Arginine carboxy-lyase (EC 4.1.1.19), no gene assigned.
- Agmatine + H2O => Putrescine + Urea. Agmatine amidinohydrolase (EC 3.5.3.11), no gene assigned.

arginine dependent acid resistance
- L-Arginine + H+ <=> Agmatine + CO2. L-Arginine carboxy-lyase (EC 4.1.1.19), no gene assigned.

L-arginine degradation III (arginine decarboxylase/agmatinase pathway)
- L-Arginine + H+ <=> Agmatine + CO2. L-Arginine carboxy-lyase (EC 4.1.1.19), no gene assigned.
- Agmatine + H2O => Putrescine + Urea. Agmatine amidinohydrolase (EC 3.5.3.11), no gene assigned.

flavin biosynthesis IV (mammalian)
- ATP + Riboflavin => ADP + FMN + H+. ATP:riboflavin 5'-phosphotransferase (EC 2.7.1.26), no gene assigned.
- ATP + FMN + H+ => FAD + PPi. ATP:FMN adenylyltransferase (EC 2.7.7.2), no gene assigned.

chlorzoxazone degradation
- Chlorzoxazone + H2O => 2-amino-5-chlorophenyl carbonate + H+. RXN-18090, no gene assigned.
- 2-amino-5-chlorophenyl carbonate + H+ => CO2 + 2-Amino-5-chlorophenol. RXN-18091, no gene assigned.

trans-lycopene biosynthesis I
- an oxidized electron carrier + Neurosporene => Lycopene + A(H2). all-trans-neurosporene desaturase, no gene assigned. PMID 17662111.
- Prephytoene diphosphate => 15-cis-Phytoene + PPi. prephytoene diphosphate:geranylgeranyl-diphosphate, no gene assigned.

diploterol biosynthesis
- Supraene + H2O => 22-Hopanol. squalene mutase (cyclizing) (EC 4.2.1.129), no gene assigned.
- Supraene => Diploptene. squalene mutase (cyclizing) (EC 5.4.99.17), no gene assigned.

demethylmenaquinol-4 biosynthesis
- 1-4-Dihydroxy-2-naphthoate + Geranylgeranyl diphosphate + H+ => CO2 + DMKH2-4 + PPi. RXN-19668 (EC 2.5.1.74), no gene assigned.

glycolate and glyoxylate degradation II
- an oxidized electron carrier + Glycolate => A(H2) + Glyoxalate. Glycolate dehydrogenase (EC 1.1.99.14), no gene assigned.
- Acetyl-CoA + Glyoxalate + H2O => CoA + L-Malate + H+. L-Malate glyoxylate-lyase (CoA-acetylating) (EC 2.3.3.9), no gene assigned.

menaquinol-4 biosynthesis I
- DMKH2-4 + S-Adenosyl-L-methionine => S-Adenosyl-homocysteine + MKH2-4 + H+. RXN-19667 (EC 2.1.1.163), no gene assigned.

superpathway of anthocyanin biosynthesis (from delphinidin 3-O-glucoside)
- UDP-glucose + Mirtillin => Delphinidin 3-O-sophoroside + UDP. rxn07669, no gene assigned.

superpathway of anthocyanin biosynthesis (from pelargonidin 3-O-glucoside)
- UDP-glucose + Pelargonidin 3-glucoside => Pelargonidin 3-O-sophoroside + UDP. rxn07667, no gene assigned.

(+)-secoisolariciresinol diglucoside biosynthesis
- UDP-glucose + (+)-Secoisolariciresinol => (+)-secoisolariciresinol monoglucoside + H+ + UDP. RXN-15442, no gene assigned. PMID 24678929.
- UDP-glucose + (+)-secoisolariciresinol monoglucoside => (+)-secoisolariciresinol diglucoside + H+ + UDP. RXN-15443, no gene assigned. PMID 24678929.

superpathway of sulfide oxidation (Acidithiobacillus ferrooxidans)
- GSH + S => S-Sulfanylglutathione. R08677, no gene assigned.
- 2 S-Sulfanylglutathione + A(H2) <=> an oxidized electron carrier + GS3G + H2S. RXN-10851, no gene assigned. PMID 12855721.

L-lysine degradation VIII
- L-Lysine + NAD + H2O => Allysine + NH3 + NADH + H+. L-Lysine:NAD+ 6-oxidoreductase (deaminating), no gene assigned.
- Allysine <=> delta1-Piperideine-6-L-carboxylate + H+ + H2O. 2-Aminoadipate 6-semialdehyde, no gene assigned.

5-(carboxymethoxy)uridine biosynthesis
- Prephenate + S-Adenosyl-L-methionine => S-adenosyl-S-carboxymethyl-L-homocysteine + Phenylpyruvate + H2O. RXN0-7066, no gene assigned.
- 5-HYDROXYU34-TRNA + S-adenosyl-S-carboxymethyl-L-homocysteine => 5-oxyacetylU34-tRNA + S-Adenosyl-homocysteine + H+. RXN0-7067, no gene assigned.

8-amino-7-oxononanoate biosynthesis II
- Long-Chain-Acyl-ACPs + 3 O2 + 2 Reduced-flavodoxins => 2 Oxidized-flavodoxins + H+ + 7-Hydroxy-7-oxoheptanoyl-[acyl-carrier protein] + 3 H2O + a 1-alkanal. RXN-13834 (EC 1.14.14.46), no gene assigned. PMID 11368323, 20658980.
- L-Alanine + H+ + 7-Hydroxy-7-oxoheptanoyl-[acyl-carrier protein] => 8-Amino-7-oxononanoate + Acyl carrier protein + CO2. RXN-11484 (EC 2.3.1.47), no gene assigned.

rose anthocyanin biosynthesis II (via cyanidin 3-O-beta-D-glucoside)
- UDP-glucose + IdB 1027 => Cyanidin 3-O-glucoside + H+ + UDP. UDP-glucose:anthocyanidin 3-O-D-glucosyltransferase (EC 2.4.1.115), no gene assigned.
- UDP-glucose + Cyanidin 3-O-glucoside => 2-(3,4-dihydroxyphenyl)-3,5-bis(beta-D-glucopyranosyloxy)chromenium-7-olate + UDP. RXN-8169 (EC 2.4.1.298), no gene assigned.

4-hydroxycoumarin and dicoumarol biosynthesis
- 2-Hydroxybenzoyl-CoA + Malonyl-CoA + H+ => CO2 + 2 CoA + 2-oxo-2H-chromen-4-olate. RXN-11171 (EC 2.3.1.208), no gene assigned.
- 2 2-oxo-2H-chromen-4-olate + Formaldehyde => Dicumarol + H2O. RXN-13647, no gene assigned. PMID 19757094.

diacylglycerol biosynthesis (PUFA enrichment in oilseed)
- =>. RXN-12386, no gene assigned.
- CDPcholine + 1,2-Diacyl-sn-glycerol <=> CMP + Lecithin + H+. CDPcholine:1,2-diacylglycerol cholinephosphotransferase (EC 2.7.8.2), no gene assigned.

thiazole biosynthesis III (eukaryotes)
- Glycine + NAD + PROT-CYS => CPD-17449 + 2-carboxylate-4-methyl-5-beta-(ethyl adenosine 5-diphosphate) thiazole + Nicotinamide + 2 H+ + 3 H2O. thiazole synthase (eucaryotic) (EC 2.4.2.60), no gene assigned.
- 2-carboxylate-4-methyl-5-beta-(ethyl adenosine 5-diphosphate) thiazole + H2O => AMP + CO2 + H+ + 4-Methyl-5--2-phosphoethyl-thiazole. RXNQT-4301, no gene assigned.

abscisic acid degradation by glucosylation
- UDP-glucose + (-)-ABA => Abscisic acid glucose ester + UDP. rxn07406 (EC 2.4.1.263), no gene assigned.
- Abscisic acid glucose ester + H2O => (-)-ABA + D-Glucose + H+. beta-D-glucopyranosyl abscisate glucohydrolase (EC 3.2.1.175), no gene assigned. PMID 16990135, 17923167.

ternatin C3 biosynthesis
- Ternatin C5 + 1-O-(4-coumaroyl)-beta-D-glucose => ternatin C3 + D-Glucose. RXN-14496, no gene assigned.

acacetin biosynthesis
- Apigenin + S-Adenosyl-L-methionine => S-Adenosyl-homocysteine + Acacetin + H+. S-Adenosyl-L-methionine:5,7,4'-trihydroxyflavone (EC 2.1.1.75), no gene assigned.

senecionine N-oxide biosynthesis
- Senecionine + NADPH + O2 + 2 H+ => Senecionine N-oxide + NADP + H2O. senecionine,NADPH:oxygen oxidoreductase (N-oxide-forming) (EC 1.14.13.101), no gene assigned.

anthranilate degradation II (aerobic)
- Anthranilate + ATP + CoA => Anthranilyl-CoA + AMP + PPi. Anthranilate:CoA ligase (AMP-forming) (EC 6.2.1.32), no gene assigned.
- Anthranilyl-CoA + 2 NADH-P-OR-NOP + O2 + 2 H+ => 2-Amino-5-oxo-cyclohex-1-enecarboxy-CoA + 2 NAD(P)+ + H2O. anthranilyl-CoA,NADH:oxygen oxidoreductase (de-aromatizing) (EC 1.14.13.40), no gene assigned.

terminal olefins biosynthesis I
- H2O2 + Long-Chain-Fatty-Acids + H+ => CO2 + Terminal-Olefins + 2 H2O. RXN-13243, no gene assigned. PMID 21216900.

N-end rule pathway I (prokaryotic)
- Charged-LEU-tRNAs + (2S)-2,6-diammoniohexanoyl => L-leucyl-L-lysyl-Protein + LEU-tRNAs + H+. L-leucyl-tRNA:protein leucyltransferase (EC 2.3.2.6), no gene assigned.
- Charged-LEU-tRNAs + (2S)-5-{[amino(iminio)methyl]amino}-2-ammoniopentanoyl => L-leucyl-L-arginyl-Protein + LEU-tRNAs + H+. RXN-17846 (EC 2.3.2.6), no gene assigned.

esculetin biosynthesis
- 2-Oxoglutarate + Caffeoyl-CoA + O2 => CO2 + 2,4,6-trihydroxycinnamoyl-CoA + Succinate. RXN-16762, no gene assigned. PMID 25927349.
- 2,4,6-trihydroxycinnamoyl-CoA => CoA + Esculetin. RXN-16763, no gene assigned. PMID 18547395.

N-methylanthraniloyl-beta-D-glucopyranose biosynthesis
- Anthranilate + S-Adenosyl-L-methionine => S-Adenosyl-homocysteine + N-Methylanthranilate + H+. S-Adenosyl-L-methionine:anthranilate N-methyltransferase (EC 2.1.1.111), no gene assigned.
- UDP-glucose + N-Methylanthranilate => N-methylanthraniloyl-beta-D-glucopyranose + UDP. N-methylanthranilate glucosyltransferase, no gene assigned. PMID 23532069.

L-asparagine biosynthesis I
- ATP + L-Glutamine + L-Aspartate + H2O => AMP + L-Asparagine + L-Glutamate + PPi + H+. L-aspartate:L-glutamine amido-ligase (AMP-forming) (EC 6.3.5.4), no gene assigned.

anthranilate degradation I (aerobic)
- Anthranilate + NADH-P-OR-NOP + O2 + 3 H+ => NH3 + CO2 + Catechol + NAD(P)+. Anthranilate,NADH:oxygen oxidoreductase (1,2-hydroxylating, (EC 1.14.12.1), no gene assigned.

benzoylanthranilate biosynthesis
- Anthranilate + Benzoyl-CoA => CoA + N-Benzoylanthranilate. Benzoyl-CoA:anthranilate N-benzoyltransferase (EC 2.3.1.144), no gene assigned.

ginsenoside degradation III
- (20S)-ginsenoside Rg3 + H2O => (20S)-ginsenoside Rh2 + D-Glucose. RXN-11142 (EC 3.2.1.193), no gene assigned. PMID 11456082.

sulfide oxidation I (sulfide-quinone reductase)
- ETR-Quinones + H2S => ETR-Quinols + S. sulfide:quinone oxidoreductase (EC 1.8.5.4), no gene assigned.

ginsenoside degradation II
- (20S)-ginsenoside Rb1 + H2O => (20S)-ginsenoside Rd + D-Glucose. RXN-11132 (EC 3.2.1.195), no gene assigned. PMID 19818460.
- (20S)-ginsenoside Rd + H2O => (20S)-ginsenoside Rg3 + D-Glucose. RXN-11139, no gene assigned.

proline to cytochrome bo oxidase electron transfer
- L-Proline + UQ => 1-Pyrroline-5-carboxylate + H+ + UQH2. RXN0-7008 (EC 1.5.5.2), no gene assigned.
- O2 + 2 UQH2 => 2 UQ + 2 H2O. cytochrome oxidase bd (EC 7.1.1.3), no gene assigned.

Kdo8N transfer to lipid IVA
- CMP-8-amino-3,8-dideoxy-alpha-D-manno-oct-2-ulosonate + Lipid IV(A) => CMP + alpha-Kdo8N-(2->6)-lipid IVA + H+. RXN-16749, no gene assigned.
- ATP + alpha-Kdo8N-(2->6)-lipid IVA => ADP + 4-O-phospho-alpha-Kdo8N-(2->6)-lipid IVA + H+. RXN-16750 (EC 2.7.1.166), no gene assigned.

sulfur disproportionation I (anaerobic)
- 3 S + 3 H2O => 2 H2S + 2 H+ + Sulfite. R164-RXN, no gene assigned.

gamma-butyrobetaine degradation
- 2-Oxoglutarate + gamma-butyrobetaine + O2 => CO2 + Carnitine + Succinate. 4-Trimethylammoniobutanoate,2-oxoglutarate:oxygen oxidoreductase (EC 1.14.11.1), no gene assigned.

peramine biosynthesis
- L-Arginine + 2 ATP + 1-Pyrroline-5-carboxylate + S-Adenosyl-L-methionine => S-Adenosyl-homocysteine + 2 AMP + 2-[3-(2-methyl-1-oxopyrrolo[1,2-a]pyrazin-3-yl)propyl]guanidine + 2 PPi + 2 H+ + H2O. RXN-16089, no gene assigned. PMID 16091042.

diacylglyceryl-N,N,N-trimethylhomoserine biosynthesis
- 1,2-Diacyl-sn-glycerol + S-Adenosyl-L-methionine => 5-Methylthioadenosine + Diacylglycerolhomoserines + H+. RXN-12347, no gene assigned.
- Diacylglycerolhomoserines + 3 S-Adenosyl-L-methionine => 3 S-Adenosyl-homocysteine + Diacylglycerol-NNN-trimethylhomoserines + 3 H+. RXN-12348, no gene assigned.

chitobiose degradation
- 2-acetamido-2-deoxy-6-O-phosphonato-beta-D-glucopyranosyl-(1->4)-2-acetamido-2-deoxy-D-glucopyranose + H2O => Acetate + 2-acetamido-2-deoxy-6-O-phosphonato-beta-D-glucopyranosyl-(1->4)-2-azaniumyl-2-deoxy-D-glucopyranose. chitooligosaccharide deacetylase (EC 3.5.1.105), no gene assigned.
- 2-acetamido-2-deoxy-6-O-phosphonato-beta-D-glucopyranosyl-(1->4)-2-azaniumyl-2-deoxy-D-glucopyranose + H2O => GLUM + N-Acetyl-D-glucosamine 6-phosphate. RXN0-7002 (EC 3.2.1.86), no gene assigned.

lanosterol biosynthesis
- Squalene 2,3-oxide => Lanosterol. (S)-2,3-Epoxysqualene mutase (cyclizing, lanosterol-forming) (EC 5.4.99.7), no gene assigned.

L-tryptophan degradation XII (Geobacillus)
- 3-Hydroxyanthranilate + O2 => 2-Amino-3-carboxymuconate semialdehyde + H+. 3-Hydroxyanthranilate:oxygen 3,4-oxidoreductase (decyclizing) (EC 1.13.11.6), no gene assigned.

adenosine nucleotides degradation III
- AMP + H2O => Adenine + ribose-5-phosphate. AMP phosphoribohydrolase (EC 3.2.2.4), no gene assigned.

laminaribiose degradation
- Laminariaceae + Phosphate => Glucose-1-phosphate + D-Glucose. 3-beta-D-Glucosylglucose:orthophosphate alpha-D-glucosyltransferase (EC 2.4.1.31), no gene assigned.

ferrichrome biosynthesis
- Acetyl-CoA + (2S)-2-azaniumyl-5-(hydroxyamino)pentanoate => CoA + N5-acetyl-N5-hydroxy-L-ornithine. N-hydroxyornithine acetyltransferase, no gene assigned. PMID 16585778.
- 3 ATP + 3 N5-acetyl-N5-hydroxy-L-ornithine + fe3 + 3 Glycine => 3 AMP + Ferrichrome + 3 PPi + 6 H+ + 3 H2O. RXN-15983, no gene assigned. PMID 11395469.

sulfur disproportionation II (aerobic)
- 4 S + O2 + 4 H2O => 2 H2S + 4 H+ + 2 Sulfite. sulfur:oxygen oxidoreductase (hydrogen-sulfide- and sulfite-forming) (EC 1.13.11.55), no gene assigned.

fatty acid beta-oxidation III (unsaturated, odd number)
- CIS-DELTA3-ENOYL-COA <=> trans-2,3-dehydroacyl-CoA. Acetylene-allene isomerase (EC 5.3.3.8), no gene assigned.

perchlorate reduction
- Cl- + O2 <=> Chlorite. chloride:oxygen oxidoreductase (EC 1.13.11.49), no gene assigned.
- perchlorate + 2 A(H2) => 2 an oxidized electron carrier + Chlorite + H+ + 2 H2O. perchlorate reductase, no gene assigned. PMID 16030201.

dinoflagellate bioluminescencexxx
- Chlorophyllide + O2 => (2S,3S,4S,5Z)-4-(2-carboxylatoethyl)-5-[2-({5-[(3-ethenyl-4-methyl-5-oxo-2,5-dihydro-1H-pyrrol-2-yl)methyl]-3-ethyl-4-methyl-1H-pyrrol-2-yl}methyl)-3-methyl-4-oxo-4,5-dihydrocyclopenta[b]pyrrol-6(1H)-ylidene]-3-methylpyrrolidinium-2-carboxylate + Mg. RXN-18837, no gene assigned.
- (2S,3S,4S,5Z)-4-(2-carboxylatoethyl)-5-[2-({5-[(3-ethenyl-4-methyl-5-oxo-2,5-dihydro-1H-pyrrol-2-yl)methyl]-3-ethyl-4-methyl-1H-pyrrol-2-yl}methyl)-3-methyl-4-oxo-4,5-dihydrocyclopenta[b]pyrrol-6(1H)-ylidene]-3-methylpyrrolidinium-2-carboxylate + O2 => (1S,2S,3S)-1-carboxylato-3-(2-carboxylatoethyl)-12-ethyl-2,8,13,18-tetramethyl-17-vinyl-1,2,3,21-tetrahydro-5,7-ethanobilene-a-19(16H),5(1),5(2)-trione + hn + H2O. (dinoflagellate luciferin) luciferase (EC 1.13.12.18), no gene assigned.

ATP biosynthesis
- ATP + H2O <=> ADP + H+ + Phosphate. ATP synthase (four protons for one ATP) (EC 7.1.2.2), no gene assigned.

menaquinol-13 biosynthesis
- (3-) + 1-4-Dihydroxy-2-naphthoate + H+ => CO2 + 2-[(2E,6E,10E,14E,18E,22E,26E,30E,34E,38E,42E,46E)-3,7,11,15,19,23,27,31,35,39,43,47,51-tridecamethyldopentaconta-2,6,10,14,18,22,26,30,34,38,42,46,50-tridecaen-1-yl]naphthalene-1,4-diol + PPi. RXN-9365 (EC 2.5.1.74), no gene assigned.
- 2-[(2E,6E,10E,14E,18E,22E,26E,30E,34E,38E,42E,46E)-3,7,11,15,19,23,27,31,35,39,43,47,51-tridecamethyldopentaconta-2,6,10,14,18,22,26,30,34,38,42,46,50-tridecaen-1-yl]naphthalene-1,4-diol + S-Adenosyl-L-methionine => S-Adenosyl-homocysteine + 2-methyl-3-[(2E,6E,10E,14E,18E,22E,26E,30E,34E,38E,42E,46E)-3,7,11,15,19,23,27,31,35,39,43,47,51-tridecamethyldopentaconta-2,6,10,14,18,22,26,30,34,38,42,46,50-tridecaen-1-yl]naphthalene-1,4-diol + H+. RXN-9366 (EC 2.1.1.163), no gene assigned.

tridecaprenyl diphosphate biosynthesis
- 10 Isopentenyldiphosphate + Farnesyldiphosphate => (3-) + 10 PPi. Trans-dodecaprenyltranstransferase, no gene assigned.

menaquinol-12 biosynthesis
- all-trans-dodecaprenyl diphosphate + 1-4-Dihydroxy-2-naphthoate + H+ => CO2 + 2-[(2E,6E,10E,14E,18E,22E,26E,30E,34E,38E,42E)-3,7,11,15,19,23,27,31,35,39,43,47-dodecamethyloctatetraconta-2,6,10,14,18,22,26,30,34,38,42,46-dodecaen-1-yl]naphthalene-1,4-diol + PPi. RXN-9360 (EC 2.5.1.74), no gene assigned.
- 2-[(2E,6E,10E,14E,18E,22E,26E,30E,34E,38E,42E)-3,7,11,15,19,23,27,31,35,39,43,47-dodecamethyloctatetraconta-2,6,10,14,18,22,26,30,34,38,42,46-dodecaen-1-yl]naphthalene-1,4-diol + S-Adenosyl-L-methionine => S-Adenosyl-homocysteine + 2-[(2E,6E,10E,14E,18E,22E,26E,30E,34E,38E,42E)-3,7,11,15,19,23,27,31,35,39,43,47-dodecamethyloctatetraconta-2,6,10,14,18,22,26,30,34,38,42,46-dodecaen-1-yl]-3-methylnaphthalene-1,4-diol + H+. RXN-9363 (EC 2.1.1.163), no gene assigned.

3-methylthiopropanoate biosynthesis
- 1,2-dihydroxy-3-keto-5-methylthiopentene + O2 => CO + 3-Methylthiopropionate + Formate + H+. 1,2-dihydroxy-5-(methylthio)pent-1-en-3-one:oxygen oxidoreductase (EC 1.13.11.53), no gene assigned.

factor 420 polyglutamylation
- 10-[(2S,3S,4R)-5-{[(1S)-1-carboxylatoethyl phosphonato]oxy}-2,3,4-trihydroxypentyl]-8-hydroxy- 2,4-dioxo-2H,3H,4H,10H-pyrimido[4,5-b]quinolin-3-ide + L-Glutamate + GTP => 1-deoxy-5-O-({[(2S)-1-{[(1S)-1,3-dicarboxylatopropyl]amino}-1-oxopropan-2-yl]oxy}phosphinato)-1-(8-hydroxy-2,4-dioxo-3,4-dihydropyrimido[4,5-b]quinolin-3-id-10(4H)-yl)-D-ribitol + GDP + H+ + Phosphate. CofE (EC 6.3.2.31), no gene assigned. PMID 12911320, 17669425.
- 1-deoxy-5-O-({[(2S)-1-{[(1S)-1,3-dicarboxylatopropyl]amino}-1-oxopropan-2-yl]oxy}phosphinato)-1-(8-hydroxy-2,4-dioxo-3,4-dihydropyrimido[4,5-b]quinolin-3-id-10(4H)-yl)-D-ribitol + L-Glutamate + GTP => GDP + coenzyme F420-2 + H+ + Phosphate. CofE (EC 6.3.2.34), no gene assigned. PMID 12911320, 17669425.